Cell wall biosynthesis in Bacillus cereus HuB13 1
Subsystem of AGORA2 Bacillus cereus HuB13 1, a genome-scale metabolic model of Bacillus cereus HuB13 1, version 2.01. It holds 80 reactions and 65 genes.

1. dTDP-4-amino-4,6-dideoxy-D-glucose ammonia-lyase(dTDP-3-oxo-4,6-dideoxy-D-glucose-forming)
   dTDP-4-amino-4,6-dideoxy-D-galactose ⇌ dTDP-3-oxo-4,6-dideoxy-D-glucose + Ammonium  (cytosol)
   Genes: WP_000960330.1 or IGG_RS14230 or IGG_RS02995

2. R07384
   CMP + 2 proton + Plasmenylethanolamine ⇌ 1-Alkenyl-2-acylglycerol + CDP-ethanolamine(1-)  (cytosol)
   Genes: WP_000893060.1 or IGG_RS23040
   MetaNetX MNXR17268

3. Plasmenylethanolamine ethanolamine phosphohydrolase
   Water + Plasmenylethanolamine ⇌ 1-Alkenyl-2-acylglycerol + O-phosphonatoethanaminium(1-)  (cytosol)
   Genes: WP_000730997.1
   MetaNetX MNXR17265

4. CDP-glycerol polyglycerophosphate glycerophosphotransferase
   N-Acetyl-beta-D-mannosaminyl-1,4-N-acetyl-D- glucosaminyldiphosphoundecaprenol + 45 CDPglycerol ⇌ 45 CMP + 45 proton + Prenol-45n teichoic acid  (cytosol)
   MetaNetX MNXR28650

5. D-alanine-polyphosphoribitol ligase
   45 D-alanine + 45 ATP + Prenol-45n teichoic acid → 45 AMP + 45 Water + 45 Diphosphate + Prenol-45n teichoic acid-alanine substituted  (cytosol)
   Genes: IGG_RS06540 and (WP_016090573.1 or WP_000807310.1 or IGG_RS06530) and IGG_RS06535 and (IGG_RS06525 or IGG_RS19005)
   MetaNetX MNXR28649

6. Teichoic acid D-alanine substituted export
   Peptidoglycan polymer (n-1 subunits) + Prenol-45n teichoic acid-alanine substituted ⇌ glycerol teichoic acid (n=45), linked, D-ala substituted + Undecaprenyl phosphate  (cytosol)
   MetaNetX MNXR28654

7. UDP-N-acetylglucosamine:undecaprenylphosphate N-acetylglucosamine -1-phosphate transferase, EC 2.7.8.33
   UDP-N-acetyl-alpha-D-glucosamine(2-) + Undecaprenyl phosphate → UMP + Undecaprenyl diphospho N-acetyl-glucosamine  (cytosol)
   Genes: IGG_RS29930
   MetaNetX MNXR81467

8. Minor teichoic acid synthesis (n=30)
   Water + 30 UDP-N-acetyl-D-galactosamine(2-) + 30 UDPglucose ⇌ minor teichoic acid (acetylgalactosamine glucose phosphate, n=30) + 30 UDP + 30 UMP  (cytosol)
   MetaNetX MNXR84311

9. teichuronic acid n=45 unlinked GalNAc-GlcA repeated
   45 UDP-N-acetyl-D-galactosamine(2-) + 45 UDP-D-glucuronate ⇌ 45 proton + teichuronic acid (GlcA + GalNac, 45 repeating unit) + 45 UDP + 45 UMP  (cytosol)
   Genes: unknown gene and IGG_RS07640 and (IGG_RS07635 or IGG_RS30245) and unknown genes
   MetaNetX MNXR67395

10. phospho-N-acetylmuramoyl-pentapeptide-transferase (gamma-glutamate), EC 2.7.8.13
   UDP-N-acetylmuramoyl-L-alanyl-gamma-D-glutamyl-L-lysyl-D-alanyl-D-alanine + Undecaprenyl phosphate → Undecaprenyl-diphospho-N-acetylmuramoyl-L-alanyl-gamma-D-glutamyl-L-lysyl-D-alanyl-D-alanine + UMP  (cytosol)
   Genes: IGG_RS23040 or WP_000893060.1
   MetaNetX MNXR55822

11. UDP-N-acetylglucosamine-N-acetylmuramyl-(pentapeptide)pyrophosphoryl-undecaprenol N-acetylglucosamine transferase, EC 2.4.1.227
   Undecaprenyl-diphospho-N-acetylmuramoyl-L-alanyl-gamma-D-glutamyl-L-lysyl-D-alanyl-D-alanine + UDP-N-acetyl-alpha-D-glucosamine(2-) → proton + Undecaprenyl-diphospho-N-acetylmuramoyl-(N-acetylglucosamine)-L-alanyl-gamma-D-glutamyl-L-lysyl-D-alanyl-D-alanine + UDP  (cytosol)
   Genes: IGG_RS24850 or IGG_RS22210 or WP_000047554.1 or IGG_RS23025 or WP_000724777.1 or WP_021728036.1
   MetaNetX MNXR55984

12. glutamine synthetase (uaaGgla), EC 6.3.1.2
   ATP + Ammonium + Undecaprenyl-diphospho-N-acetylmuramoyl-(N-acetylglucosamine)-L-alanyl-gamma-D-glutamyl-L-lysyl-D-alanyl-D-alanine → ADP + proton + hydrogenphosphate + Undecaprenyl-diphospho-N-acetylmuramoyl-(N-acetylglucosamine)-L-alanyl-D-isoglutaminyl-L-lysyl-D-alanyl-D-alanine  (cytosol)
   Genes: IGG_RS21990
   MetaNetX MNXR83020

13. phospho-N-acetylmuramoyl-pentapeptide-transferase (meso-2,6-diaminopimelate), EC 2.7.8.13
   Undecaprenyl phosphate + UDP-N-acetylmuramoyl-L-alanyl-D-glutamyl-meso-2,6-diaminopimeloyl-D-alanyl-D-alanine → Undecaprenyl-diphospho-N-acetylmuramoyl-L-alanyl-D-glutamyl-meso-2,6-diaminopimeloyl-D-alanyl-D-alanine + UMP  (cytosol)
   Genes: IGG_RS23040 or WP_000893060.1
   MetaNetX MNXR4101

14. UDP-N-acetylglucosamine-N-acetylmuramyl-(pentapeptide)pyrophosphoryl-undecaprenol N-acetylglucosamine transferase, EC 2.4.1.227
   UDP-N-acetyl-alpha-D-glucosamine(2-) + Undecaprenyl-diphospho-N-acetylmuramoyl-L-alanyl-D-glutamyl-meso-2,6-diaminopimeloyl-D-alanyl-D-alanine → proton + Undecaprenyl-diphospho-N-acetylmuramoyl-(N-acetylglucosamine)-L-ala-D-glu-meso-2,6-diaminopimeloyl-D-ala-D-ala + UDP  (cytosol)
   Genes: IGG_RS24850 or IGG_RS22210 or WP_000047554.1 or IGG_RS23025 or WP_000724777.1 or WP_021728036.1
   MetaNetX MNXR55985

15. glutamine synthetase (uaagmda), EC 6.3.1.2
   ATP + Ammonium + Undecaprenyl-diphospho-N-acetylmuramoyl-(N-acetylglucosamine)-L-ala-D-glu-meso-2,6-diaminopimeloyl-D-ala-D-ala → ADP + proton + hydrogenphosphate + Undecaprenyl-diphospho-N-acetylmuramoyl-(N-acetylglucosamine)-L-alanyl-D-glutaminyl-meso-2,6-diaminopimeloyl-D-alanyl-D-alanine  (cytosol)
   Genes: IGG_RS21990
   MetaNetX MNXR83021

16. Peptidoglycan subunit synthesis
   Peptidoglycan polymer (n-1 subunits) + proton + Undecaprenyl-diphospho-N-acetylmuramoyl-(N-acetylglucosamine)-L-ala-D-glu-meso-2,6-diaminopimeloyl-D-ala-D-ala → Peptidoglycan polymer (n subunits) + Carbon dioxide + Undecaprenyl diphosphate  (cytosol)
   Genes: IGG_RS07450 or IGG_RS13535 or IGG_RS11820 or IGG_RS30805 or IGG_RS06960 or IGG_RS03990
   MetaNetX MNXR67415

17. undecaprenyl-diphosphatase, EC 3.6.1.27
   Water + Undecaprenyl diphosphate → proton + hydrogenphosphate + Undecaprenyl phosphate  (cytosol)
   Genes: WP_001279960.1 or IGG_RS17605 or IGG_RS33615 or IGG_RS01855 or IGG_RS06600 or WP_001110120.1 or WP_000796265.1
   MetaNetX MNXR55989

18. Teichoic acid glucose substituted export
   Peptidoglycan polymer (n-1 subunits) + Prenol-45n teichoic acid-glucose substituted ⇌ glycerol teichoic acid (n=45), linked, glucose substituted + Undecaprenyl phosphate  (cytosol)
   MetaNetX MNXR28653

19. Teichoic acid unsubstituted export
   Peptidoglycan polymer (n-1 subunits) + Prenol-45n teichoic acid ⇌ glycerol teichoic acid (n=45), linked, unsubstituted + Undecaprenyl phosphate  (cytosol)
   MetaNetX MNXR28652

20. Polyglycerol-phosphate alpha-glucosyltransferase
   Prenol-45n teichoic acid + 45 UDPglucose ⇌ 45 proton + Prenol-45n teichoic acid-glucose substituted + 45 UDP  (cytosol)
   Genes: IGG_RS31030
   MetaNetX MNXR80491

21. Ethanolamine ammonia-lyase, EC 4.3.1.7
   Ethanolamine → Acetaldehyde + Ammonium  (cytosol)
   Genes: IGG_RS33665 or WP_000625682.1
   Rhea 15316; KEGG R00749; MetaNetX MNXR97968

22. glucosamine-1-phosphate N-acetyltransferase, EC 2.3.1.157
   Acetyl-CoA + D-Glucosamine 1-phosphate → N-Acetyl-D-glucosamine 1-phosphate + Coenzyme A + proton  (cytosol)
   Genes: 1053208.3.39_5_4.peg
   MetaNetX MNXR2417

23. glutamine synthetase (uaaAgld), EC 6.3.1.2
   ATP + Ammonium + Undecaprenyl-diphospho-N-acetylmuramoyl-(N-acetylglucosamine)-L-alanyl-D-glutamyl-L-lysyl-D-alanyl-D-alanine → ADP + proton + hydrogenphosphate + Undecaprenyl-diphospho-N-acetylmuramoyl-(N-acetylglucosamine)-L-alanyl-D-glutaminyl-L-lysyl-D-alanyl-D-alanine  (cytosol)
   Genes: IGG_RS21990
   MetaNetX MNXR83019

24. Hexadecanoyl(palmitoyl)-glycerol-3-phosphate O-acyltransferase
   Glycerol 3-phosphate + fa6coa,Iso-C16:0 CoA Isohexadecanoyl-CoA ⇌ 1-hexadecanoyl-sn-glycerol 3-phosphate + Coenzyme A  (cytosol)
   Genes: (WP_000610865.1 or WP_000258974.1) or (IGG_RS22740 and IGG_RS21475)
   MetaNetX MNXR80496

25. isoheptadecanoyl-UDP-glucosyltransferase (monoglucosyl)
   1,2-Diisoheptadecanoyl-sn-glycerol + UDPglucose ⇌ proton + Monoglucosyl-1,2 diisoheptadecanoylglycerol + UDP  (cytosol)
   Genes: IGG_RS00755
   MetaNetX MNXR80528

26. isoheptadecanoyl-UDP-glucosyltransferase (diglucosyl)
   Monoglucosyl-1,2 diisoheptadecanoylglycerol + UDPglucose ⇌ Diglucosyl-1,2 diisoheptadecanoylglycerol + proton + UDP  (cytosol)
   Genes: IGG_RS00755
   MetaNetX MNXR80519

27. isoheptadecanoyl-lipoteichoic acid synthesis (n=24), linked, unsubstituted, EC 2.7.8.12
   24 CDPglycerol + Diglucosyl-1,2 diisoheptadecanoylglycerol ⇌ 24 CMP + 24 proton + Isoheptadecanoyllipoteichoic acid (n=24), linked, unsubstituted  (cytosol)
   MetaNetX MNXR28749

28. Isoheptadecanoyl-lipoteichoic acid synthesis n=24 linked glucose substituted
   Isoheptadecanoyllipoteichoic acid (n=24), linked, unsubstituted + 24 UDPglucose ⇌ 24 proton + Isoheptadecanoyllipoteichoic acid (n=24), linked, glucose substituted + 24 UDP  (cytosol)
   Genes: IGG_RS31030
   MetaNetX MNXR80537

29. Isoheptadecanoyl-lipoteichoic acid synthesis n=24 unlinked D-alanine substituted
   24 D-alanine + 24 ATP + Isoheptadecanoyllipoteichoic acid (n=24), linked, unsubstituted → 24 AMP + 24 Water + Isoheptadecanoyllipoteichoic acid (n=24), linked, D-alanine substituted + 24 Diphosphate  (cytosol)
   Genes: IGG_RS06525 or IGG_RS19005
   MetaNetX MNXR28776

30. isoheptadecanoyl-lipoteichoic acid synthesis (n=24), linked, N-acetylglucosamine substituted, EC 2.7.8.-
   Isoheptadecanoyllipoteichoic acid (n=24), linked, unsubstituted + 24 UDP-N-acetyl-alpha-D-glucosamine(2-) ⇌ 24 proton + Isoheptadecanoyllipoteichoic acid (n=24), linked, N-acetyl-D-glucosamine + 24 UDP  (cytosol)
   Genes: IGG_RS29930
   MetaNetX MNXR67457

31. isopentadecanoyl-UDP-glucosyltransferase (monoglucosyl)
   1,2-Diisopentadecanoyl-sn-glycerol + UDPglucose ⇌ proton + Monoglucosyl-1,2 diisopentadecanoylglycerol + UDP  (cytosol)
   Genes: IGG_RS00755
   MetaNetX MNXR80531

32. isopentadecanoyl-UDP-glucosyltransferase (diglucosyl)
   Monoglucosyl-1,2 diisopentadecanoylglycerol + UDPglucose ⇌ Diglucosyl-1,2 diisopentadecanoylglycerol + proton + UDP  (cytosol)
   Genes: IGG_RS00755
   MetaNetX MNXR80522

33. isotetradecanoyl-UDP-glucosyltransferase (monoglucosyl)
   1,2-Diisotetradecanoyl-sn-glycerol + UDPglucose ⇌ proton + Monoglucosyl-1,2 diisotetradecanoylglycerol + UDP  (cytosol)
   Genes: IGG_RS00755
   MetaNetX MNXR80530

34. isotetradecanoyl-UDP-glucosyltransferase (diglucosyl)
   Monoglucosyl-1,2 diisotetradecanoylglycerol + UDPglucose ⇌ Diglucosyl-1,2 diisotetradecanoylglycerol + proton + UDP  (cytosol)
   Genes: IGG_RS00755
   MetaNetX MNXR80521

35. isohexadecanoyl-UDP-glucosyltransferase (monoglucosyl)
   1,2-Diisohexadecanoyl-sn-glycerol + UDPglucose ⇌ proton + Monoglucosyl-1,2 diisohexadecanoylglycerol + UDP  (cytosol)
   Genes: IGG_RS00755
   MetaNetX MNXR80533

36. isohexadecanoyl-UDP-glucosyltransferase (diglucosyl)
   Monoglucosyl-1,2 diisohexadecanoylglycerol + UDPglucose ⇌ Diglucosyl-1,2 diisohexadecanoylglycerol + proton + UDP  (cytosol)
   Genes: IGG_RS00755
   MetaNetX MNXR80524

37. Myristoyl-UDP-glucosyltransferase monoglucosyl
   1,2-Diacyl-sn-glycerol (ditetradecanoyl, n-C14:0) + UDPglucose ⇌ proton + Monoglucosyl-1,2 dimyristoylglycerol + UDP  (cytosol)
   Genes: IGG_RS00755
   MetaNetX MNXR80526

38. Myristoyl-UDP-glucosyltransferase diglucosyl
   Monoglucosyl-1,2 dimyristoylglycerol + UDPglucose ⇌ Diglucosyl-1,2 dimyristoylglycerol + proton + UDP  (cytosol)
   Genes: IGG_RS00755
   MetaNetX MNXR80517

39. phosphoglucosamine mutase, EC 5.4.2.10
   D-Glucosamine 1-phosphate ⇌ D-Glucosamine 6-phosphate  (cytosol)
   Genes: 1053208.3.146_3.peg
   MetaNetX MNXR4183

40. Palmitoyl-UDP-glucosyltransferase monoglucosyl
   1,2-Diacyl-sn-glycerol (dihexadecanoyl, n-C16:0) + UDPglucose ⇌ proton + Monoglucosyl-1,2 dipalmitoylglycerol + UDP  (cytosol)
   Genes: IGG_RS00755
   MetaNetX MNXR80525

41. Palmitoyl-UDP-glucosyltransferase diglucosyl
   Monoglucosyl-1,2 dipalmitoylglycerol + UDPglucose ⇌ Diglucosyl-1,2 dipalmitoylglycerol + proton + UDP  (cytosol)
   Genes: IGG_RS00755
   MetaNetX MNXR80516

42. Stearoyl-glycerol-3-phosphate O-acyltransferase
   Glycerol 3-phosphate + Stearoyl-CoA (n-C18:0CoA) → 1-octadecanoyl-sn-glycerol 3-phosphate + Coenzyme A  (cytosol)
   Genes: (WP_000258974.1 or WP_000610865.1) or (IGG_RS21475 and IGG_RS22740)
   MetaNetX MNXR92341

43. Stearoyl-UDP-glucosyltransferase monoglucosyl
   1,2-Diacyl-sn-glycerol (dioctadecanoyl, n-C18:0) + UDPglucose → proton + Monoglucosyl-1,2 distearoylglycerol + UDP  (cytosol)
   Genes: IGG_RS00755
   MetaNetX MNXR94335

44. Stearoyl-UDP-glucosyltransferase diglucosyl
   Monoglucosyl-1,2 distearoylglycerol + UDPglucose → Diglucosyl-1,2 distearoylglycerol + proton + UDP  (cytosol)
   Genes: IGG_RS00755
   MetaNetX MNXR80518

45. stearoyl-lipoteichoic acid synthesis (n=24), linked, unsubstituted, EC 2.7.8.12
   24 CDPglycerol + Diglucosyl-1,2 distearoylglycerol ⇌ 24 CMP + 24 proton + Stearoyllipoteichoic acid (n=24), linked, unsubstituted  (cytosol)
   MetaNetX MNXR28748

46. Stearoyl-lipoteichoic acsd synthesis n=24 linked glucose substituted
   Stearoyllipoteichoic acid (n=24), linked, unsubstituted + 24 UDPglucose ⇌ 24 proton + Stearoyllipoteichoic acid (n=24), linked, glucose substituted + 24 UDP  (cytosol)
   Genes: IGG_RS31030
   MetaNetX MNXR80536

47. Stearoyl-lipoteichoic acid synthesis n=24 unlinked D-alanine substituted
   24 D-alanine + 24 ATP + Stearoyllipoteichoic acid (n=24), linked, unsubstituted → 24 AMP + 24 Water + 24 Diphosphate + Stearoyllipoteichoic acid (n=24), linked, D-alanine substituted  (cytosol)
   Genes: IGG_RS19005 or IGG_RS06525
   MetaNetX MNXR28775

48. stearoyl-lipoteichoic acid synthesis (n=24), linked, N-acetylglucosamine substituted, EC 2.7.8.-
   Stearoyllipoteichoic acid (n=24), linked, unsubstituted + 24 UDP-N-acetyl-alpha-D-glucosamine(2-) ⇌ 24 proton + Stearoyllipoteichoic acid (n=24), linked, N-acetyl-D-glucosamine + 24 UDP  (cytosol)
   Genes: IGG_RS29930
   MetaNetX MNXR67456

49. Tetradecanoyl-CoA(myristoyl)-glycerol-3-phosphate O-acyltransferase
   Glycerol 3-phosphate + Tetradecanoyl-CoA (n-C14:0CoA) ⇌ 1-tetradecanoyl-sn-glycerol 3-phosphate + Coenzyme A  (cytosol)
   Genes: (WP_000258974.1 or WP_000610865.1) or (IGG_RS22740 and IGG_RS21475)
   MetaNetX MNXR28660

50. DTDP-4-Dehydrorhamnose 3, 5-Epimerase, EC 5.1.3.13
   dTDP-4-dehydro-6-deoxy-alpha-D-glucose(2-) → dTDP-4-dehydro-6-deoxy-L-mannose(2-)  (cytosol)
   Genes: IGG_RS05750 or WP_000869415.1
   MetaNetX MNXR74752

51. anteisoheptadecanoyl-lipoteichoic acid synthesis (n=24), linked, unsubstituted, EC 2.7.8.12
   24 CDPglycerol + Diglucosyl-1,2 dianteisoheptadecanoylglycerol ⇌ Anteisoheptadecanoyllipoteichoic acid (n=24), linked, unsubstituted + 24 CMP + 24 proton  (cytosol)
   MetaNetX MNXR28750

52. Anteisoheptadecanoyl-lipoteichoic acid synthesis n=24 linked glucose substituted
   Anteisoheptadecanoyllipoteichoic acid (n=24), linked, unsubstituted + 24 UDPglucose ⇌ Anteisoheptadecanoyllipoteichoic acid (n=24), linked, glucose substituted + 24 proton + 24 UDP  (cytosol)
   Genes: IGG_RS31030
   MetaNetX MNXR80538

53. Anteisoheptadecanoyl-lipoteichoic acid synthesis n=24 unlinked D-alanine substituted
   Anteisoheptadecanoyllipoteichoic acid (n=24), linked, unsubstituted + 24 D-alanine + 24 ATP → Anteisoheptadecanoyllipoteichoic acid (n=24), linked, D-alanine substituted + 24 AMP + 24 Water + 24 Diphosphate  (cytosol)
   Genes: IGG_RS19005 or IGG_RS06525
   MetaNetX MNXR28777

54. anteisoheptadecanoyl-lipoteichoic acid synthesis (n=24), linked, N-acetylglucosamine substituted, EC 2.7.8.-
   Anteisoheptadecanoyllipoteichoic acid (n=24), linked, unsubstituted + 24 UDP-N-acetyl-alpha-D-glucosamine(2-) ⇌ Anteisoheptadecanoyllipoteichoic acid (n=24), linked, N-acetyl-D-glucosamine + 24 proton + 24 UDP  (cytosol)
   Genes: IGG_RS29930
   MetaNetX MNXR67458

55. Myristoyl-lipoteichoic acid synthesis n=24 linked glucose substituted
   Myristoyllipoteichoic acid (n=24), linked, unsubstituted + 24 UDPglucose ⇌ 24 proton + Myristoyllipoteichoic acid (n=24), linked, glucose substituted + 24 UDP  (cytosol)
   Genes: IGG_RS31030
   MetaNetX MNXR80535

56. Palmitoyl-lipoteichoic acid synthesis n=24 linked glucose substituted
   Palmitoyllipoteichoic acid (n=24), linked, unsubstituted + 24 UDPglucose ⇌ 24 proton + Palmitoyllipoteichoic acid (n=24), linked, glucose substituted + 24 UDP  (cytosol)
   Genes: IGG_RS31030
   MetaNetX MNXR80534

57. Anteisopentadecanoyl-lipoteichoic acid synthesis n=24 linked glucose substituted
   Anteisopentadecanoyllipoteichoic acid (n=24), linked, unsubstituted + 24 UDPglucose ⇌ Anteisopentadecanoyllipoteichoic acid (n=24), linked, glucose substituted + 24 proton + 24 UDP  (cytosol)
   Genes: IGG_RS31030
   MetaNetX MNXR80541

58. Isotetradecanoyl-lipoteichoic acid synthesis n=24 linked glucose substituted
   Isotetradecanoyllipoteichoic acid (n=24), linked, unsubstituted + 24 UDPglucose ⇌ 24 proton + Isotetradecanoyllipoteichoic acid (n=24), linked, glucose substituted + 24 UDP  (cytosol)
   Genes: IGG_RS31030
   MetaNetX MNXR80539

59. Isopentadecanoyl-lipoteichoic acid synthesis n=24 linked glucose substituted
   Isopentadecanoyllipoteichoic acid (n=24), linked, unsubstituted + 24 UDPglucose ⇌ 24 proton + Isopentadecanoyllipoteichoic acid (n=24), linked, glucose substituted + 24 UDP  (cytosol)
   Genes: IGG_RS31030
   MetaNetX MNXR80540

60. Isohexadecanoyl-lipoteichoic acid synthesis n=24 linked glucose substituted
   Isohexadecanoyllipoteichoic acid (n=24), linked, unsubstituted + 24 UDPglucose ⇌ 24 proton + Isohexadecanoyllipoteichoic acid (n=24), linked, glucose substituted + 24 UDP  (cytosol)
   Genes: IGG_RS31030
   MetaNetX MNXR80542

61. Myristoyl-lipoteichoic acid synthesis n=24 unlinked D-alanine substituted
   24 D-alanine + 24 ATP + Myristoyllipoteichoic acid (n=24), linked, unsubstituted → 24 AMP + 24 Water + Myristoyllipoteichoic acid (n=24), linked, D-alanine substituted + 24 Diphosphate  (cytosol)
   Genes: IGG_RS06525 or IGG_RS19005
   MetaNetX MNXR94336

62. Palmitoyl-lipoteichoic acid synthesis n=24 unlinked D-alanine substituted
   24 D-alanine + 24 ATP + Palmitoyllipoteichoic acid (n=24), linked, unsubstituted → 24 AMP + 24 Water + Palmitoyllipoteichoic acid (n=24), linked, D-alanine substituted + 24 Diphosphate  (cytosol)
   Genes: IGG_RS19005 or IGG_RS06525
   MetaNetX MNXR28773

63. Anteisopentadecanoyl-lipoteichoic acid synthesis n=24 unlinked D-alanine substituted
   Anteisopentadecanoyllipoteichoic acid (n=24), linked, unsubstituted + 24 D-alanine + 24 ATP → Anteisopentadecanoyllipoteichoic acid (n=24), linked, D-alanine substituted + 24 AMP + 24 Water + 24 Diphosphate  (cytosol)
   Genes: IGG_RS19005 or IGG_RS06525
   MetaNetX MNXR80543

64. Isotetradecanoyl-lipoteichoic acid synthesis n=24 unlinked D-alanine substituted
   24 D-alanine + 24 ATP + Isotetradecanoyllipoteichoic acid (n=24), linked, unsubstituted → 24 AMP + 24 Water + Isotetradecanoyllipoteichoic acid (n=24), linked, D-alanine substituted + 24 Diphosphate  (cytosol)
   Genes: IGG_RS06525 or IGG_RS19005
   MetaNetX MNXR28778

65. Isopentadecanoyl-lipoteichoic acid synthesis n=24 unlinked D-alanine substituted
   24 D-alanine + 24 ATP + Isopentadecanoyllipoteichoic acid (n=24), linked, unsubstituted → 24 AMP + 24 Water + Isopentadecanoyllipoteichoic acid (n=24), linked, D-alanine substituted + 24 Diphosphate  (cytosol)
   Genes: IGG_RS19005 or IGG_RS06525
   MetaNetX MNXR28779

66. Isohexadecanoyl-lipoteichoic acid synthesis n=24 unlinked D-alanine substituted
   24 D-alanine + 24 ATP + Isohexadecanoyllipoteichoic acid (n=24), linked, unsubstituted → 24 AMP + 24 Water + Isohexadecanoyllipoteichoic acid (n=24), linked, D-alanine substituted + 24 Diphosphate  (cytosol)
   Genes: IGG_RS06525 or IGG_RS19005
   MetaNetX MNXR28781

67. myristoyl-lipoteichoic acid synthesis (n=24), linked, N-acetylglucosamine substituted, EC 2.7.8.-
   Myristoyllipoteichoic acid (n=24), linked, unsubstituted + 24 UDP-N-acetyl-alpha-D-glucosamine(2-) ⇌ 24 proton + Myristoyllipoteichoic acid (n=24), linked, N-acetyl-D-glucosamine + 24 UDP  (cytosol)
   Genes: IGG_RS29930
   MetaNetX MNXR67455

68. palmitoyl-lipoteichoic acid synthesis (n=24), linked, N-acetylglucosamine substituted, EC 2.7.8.-
   Palmitoyllipoteichoic acid (n=24), linked, unsubstituted + 24 UDP-N-acetyl-alpha-D-glucosamine(2-) ⇌ 24 proton + Palmitoyllipoteichoic acid (n=24), linked, N-acetyl-D-glucosamine + 24 UDP  (cytosol)
   Genes: IGG_RS29930
   MetaNetX MNXR67454

69. anteisopentadecanoyl-lipoteichoic acid synthesis (n=24), linked, N-acetylglucosamine substituted, EC 2.7.8.-
   Anteisopentadecanoyllipoteichoic acid (n=24), linked, unsubstituted + 24 UDP-N-acetyl-alpha-D-glucosamine(2-) ⇌ Anteisopentadecanoyllipoteichoic acid (n=24), linked, N-acetyl-D-glucosamine + 24 proton + 24 UDP  (cytosol)
   Genes: IGG_RS29930
   MetaNetX MNXR67461

70. isotetradecanoyl-lipoteichoic acid synthesis (n=24), linked, N-acetylglucosamine substituted, EC 2.7.8.-
   Isotetradecanoyllipoteichoic acid (n=24), linked, unsubstituted + 24 UDP-N-acetyl-alpha-D-glucosamine(2-) ⇌ 24 proton + Isotetradecanoyllipoteichoic acid (n=24), linked, N-acetyl-D-glucosamine + 24 UDP  (cytosol)
   Genes: IGG_RS29930
   MetaNetX MNXR67459

71. isopentadecanoyl-lipoteichoic acid synthesis (n=24), linked, N-acetylglucosamine substituted, EC 2.7.8.-
   Isopentadecanoyllipoteichoic acid (n=24), linked, unsubstituted + 24 UDP-N-acetyl-alpha-D-glucosamine(2-) ⇌ 24 proton + Isopentadecanoyllipoteichoic acid (n=24), linked, N-acetyl-D-glucosamine + 24 UDP  (cytosol)
   Genes: IGG_RS29930
   MetaNetX MNXR67460

72. isohexadecanoyl-lipoteichoic acid synthesis (n=24), linked, N-acetylglucosamine substituted, EC 2.7.8.-
   Isohexadecanoyllipoteichoic acid (n=24), linked, unsubstituted + 24 UDP-N-acetyl-alpha-D-glucosamine(2-) ⇌ 24 proton + Isohexadecanoyllipoteichoic acid (n=24), linked, N-acetyl-D-glucosamine + 24 UDP  (cytosol)
   Genes: IGG_RS29930
   MetaNetX MNXR67462

73. UDP-N-acetylenolpyruvoylglucosamine reductase, EC 1.1.1.158
   proton + Nicotinamide adenine dinucleotide phosphate - reduced + UDP-N-acetyl-3-O-(1-carboxyvinyl)-D-glucosamine → Nicotinamide adenine dinucleotide phosphate + UDP-N-acetylmuramate  (cytosol)
   Genes: WP_000946323.1 or IGG_RS23020 or IGG_RS07870 or WP_000437022.1 or IGG_RS28855
   MetaNetX MNXR55988

74. UDP-N-acetylmuramoyl-L-alanine synthetase, EC 6.3.2.8
   L-alanine + ATP + UDP-N-acetylmuramate → ADP + proton + hydrogenphosphate + UDP-N-acetylmuramoyl-L-alanine  (cytosol)
   Genes: IGG_RS27035 or WP_000012513.1
   MetaNetX MNXR55986

75. UDP-N-acetylmuramoyl-L-alanyl-D-glutamate synthetase, EC 6.3.2.9
   ATP + D-Glutamate + UDP-N-acetylmuramoyl-L-alanine → ADP + proton + hydrogenphosphate + UDP-N-acetylmuramoyl-L-alanyl-D-glutamate  (cytosol)
   Genes: WP_000860116.1 or IGG_RS23035
   MetaNetX MNXR5205

76. UDP-N-acetylmuramoyl-L-alanyl-D-glutamate:L-lysine ligase
   ATP + L-lysine + UDP-N-acetylmuramoyl-L-alanyl-D-glutamate ⇌ ADP + proton + hydrogenphosphate + UDP-N-acetylmuramoyl-L-alanyl-alpha-D-glutamyl-L-lysine  (cytosol)
   Genes: WP_000366590.1 or WP_000642753.1 or IGG_RS24915

77. UDP-N-acetylmuramoyl-L-alanyl-D-glutamyl-meso-2,6-diaminopimelate synthetase, EC 6.3.2.13
   meso-2,6-Diaminoheptanedioate + ATP + UDP-N-acetylmuramoyl-L-alanyl-D-glutamate → ADP + proton + hydrogenphosphate + UDP-N-acetylmuramoyl-L-alanyl-D-gamma-glutamyl-meso-2,6-diaminopimelate  (cytosol)
   Genes: IGG_RS23045
   MetaNetX MNXR5186

78. UDP-N-acetylmuramoyl-L-alanyl-D-glutamyl-meso-2,6-diaminopimeloyl-D-alanyl-D-alanine synthetase, EC 6.3.2.15
   D-Alanyl-D-alanine + ATP + UDP-N-acetylmuramoyl-L-alanyl-D-gamma-glutamyl-meso-2,6-diaminopimelate → ADP + proton + hydrogenphosphate + UDP-N-acetylmuramoyl-L-alanyl-D-glutamyl-meso-2,6-diaminopimeloyl-D-alanyl-D-alanine  (cytosol)
   MetaNetX MNXR5251

79. Undecaprenyl diphosphate synthase, EC 2.5.1.31
   Farnesyl diphosphate + 8 Isopentenyl diphosphate → 8 Diphosphate + Undecaprenyl diphosphate  (cytosol)
   Genes: IGG_RS22580
   MetaNetX MNXR55990

80. URFGTT, EC 2.1.1.-
   2-Octaprenyl-6-methoxy-1,4-benzoquinone + S-Adenosyl-L-methionine → 2-Octaprenyl-3-methyl-6-methoxy-1,4-benzoquinone + S-Adenosyl-L-homocysteine + proton  (cytosol)
   Genes: 1053208.3.1845_13.peg or 1053208.3.2503_13.peg
   MetaNetX MNXR56039

Genes: IGG_RS29930, WP_000960330.1, IGG_RS14230, IGG_RS02995, IGG_RS06540, WP_016090573.1, WP_000807310.1, IGG_RS06530, IGG_RS06535, IGG_RS06525, IGG_RS19005, WP_000366590.1, WP_000642753.1, IGG_RS24915, WP_000893060.1, IGG_RS23040, IGG_RS33665, WP_000625682.1, 1053208.3.39_5_4.peg, IGG_RS21990, WP_000610865.1, WP_000258974.1, IGG_RS22740, IGG_RS21475, IGG_RS00755, IGG_RS07450, IGG_RS13535, IGG_RS11820, IGG_RS30805, IGG_RS06960, IGG_RS03990, 1053208.3.146_3.peg, IGG_RS31030, WP_000730997.1, IGG_RS05750, WP_000869415.1, IGG_RS07640, IGG_RS07635, IGG_RS30245, IGG_RS23045, IGG_RS24850, IGG_RS22210, WP_000047554.1, IGG_RS23025, WP_000724777.1, WP_021728036.1, WP_000860116.1, IGG_RS23035, IGG_RS27035, WP_000012513.1, WP_000946323.1, IGG_RS23020, IGG_RS07870, WP_000437022.1, IGG_RS28855, WP_001279960.1, IGG_RS17605, IGG_RS33615, IGG_RS01855, IGG_RS06600, WP_001110120.1, WP_000796265.1, IGG_RS22580, 1053208.3.1845_13.peg, 1053208.3.2503_13.peg